Pathway: Glyoxylate and dicarboxylate metabolism - Streptomyces noursei NK660
KEGG pathway salu00630
Organism: Streptomyces noursei NK660 (Prokaryotes > Bacteria > Actinomycetota > Streptomyces)
Genes are placed on KEGG's reference pathway by orthology. The organism may not use every step.
Class: Metabolism > Carbohydrate metabolism

## Glyoxylate cycle (module M00012, complete in this genome)
Step 1: Acetyl-CoA + Oxaloacetate <=> Citrate. Citrate + CoA <=> Acetyl-CoA + H2O + Oxaloacetate (R00351, EC 2.3.3.1, 2.3.3.5). Catalysed by citrate synthase: DC74_4858, DC74_3225; 2-methylcitrate synthase: DC74_1036.
Step 2: Citrate <=> cis-Aconitate. Citrate <=> cis-Aconitate + H2O (R01325, EC 4.2.1.3). Catalysed by aconitate hydratase A / 2-methylisocitrate dehydratase: DC74_6048.
Step 3: cis-Aconitate <=> Isocitrate. Isocitrate <=> cis-Aconitate + H2O (R01900, EC 4.2.1.3). Catalysed by aconitate hydratase A / 2-methylisocitrate dehydratase: DC74_6048.
Step 4: Isocitrate => Glyoxylate. Isocitrate <=> Succinate + Glyoxylate (R00479, EC 4.1.3.1). Catalysed by isocitrate/methylisocitrate lyase: DC74_1041.
Step 5: Acetyl-CoA + Glyoxylate => (S)-Malate. (S)-Malate + CoA <=> Acetyl-CoA + H2O + Glyoxylate (R00472, EC 2.3.3.9). Catalysed by malate synthase: DC74_1042, DC74_6409. Alternatively: L-Malyl-CoA <=> Acetyl-CoA + Glyoxylate (R00473, EC 4.1.3.24). Catalysed by malyl-CoA/(S)-citramalyl-CoA lyase: DC74_4078. Then: L-Malyl-CoA + H2O <=> (S)-Malate + CoA (R10612). No gene is listed for this reaction.
Step 6: (S)-Malate <=> Oxaloacetate. (S)-Malate + NAD+ <=> Oxaloacetate + NADH + H+ (R00342, EC 1.1.1.37). Catalysed by malate dehydrogenase: DC74_5001.

## Propanoyl-CoA metabolism, propanoyl-CoA => succinyl-CoA (module M00741, complete in this genome)
Step 1: Propanoyl-CoA => (S)-Methylmalonyl-CoA. ATP + Propanoyl-CoA + HCO3- <=> ADP + Orthophosphate + (S)-Methylmalonyl-CoA (R01859, EC 6.4.1.3). Catalysed by acetyl-CoA/propionyl-CoA/long-chain acyl-CoA carboxylase, biotin carboxylase, biotin carboxyl carrier protein: DC74_5105; propionyl-CoA/long-chain acyl-CoA carboxylase carboxyl transferase subunit: DC74_5114; acyl-CoA carboxylase epsilon subunit: DC74_5113.
Step 2: (S)-Methylmalonyl-CoA => (R)-Methylmalonyl-CoA. (R)-Methylmalonyl-CoA <=> (S)-Methylmalonyl-CoA (R02765, EC 5.1.99.1). Catalysed by methylmalonyl-CoA/ethylmalonyl-CoA epimerase: DC74_5532.
Step 3: (R)-Methylmalonyl-CoA <=> Succinyl-CoA (R00833, EC 5.4.99.2). Catalysed by methylmalonyl-CoA mutase: DC74_6708; methylmalonyl-CoA mutase, N-terminal domain: DC74_5052.

## Photorespiration (module M00532, partly present)
Step 1: D-Ribulose 1,5-bisphosphate => 2-Phosphoglycolate + 3-Phospho-D-glycerate. Reaction R03140. No gene is listed for this step.
Step 2: 2-Phosphoglycolate => Glycolate. 2-Phosphoglycolate + H2O <=> Glycolate + Orthophosphate (R01334, EC 3.1.3.18). Catalysed by phosphoglycolate phosphatase: DC74_5982, DC74_4815, DC74_3309.
Step 3: Glycolate + Oxygen <=> Glyoxylate + Hydrogen peroxide (R00475, EC 1.1.3.15). Catalysed by glycolate dehydrogenase FAD-linked subunit: DC74_3368.
Step 4: Hydrogen peroxide => Oxygen. 2 Hydrogen peroxide <=> Oxygen + 2 H2O (R00009, EC 1.11.1.6). Catalysed by catalase: DC74_5359, DC74_6392, DC74_5205.
Step 5: From the product of step 3: Glyoxylate + L-Glutamate => 2-Oxoglutarate + Glycine. Glycine + 2-Oxoglutarate <=> Glyoxylate + L-Glutamate (R00372, EC 2.6.1.44). Catalysed by alanine-glyoxylate transaminase / serine-glyoxylate transaminase / serine-pyruvate transaminase: DC74_226.
  Alternative to step 5: Glyoxylate => Glycine. L-Alanine + Glyoxylate <=> Pyruvate + Glycine (R00369, EC 2.6.1.44). Catalysed by alanine-glyoxylate transaminase / serine-glyoxylate transaminase / serine-pyruvate transaminase: DC74_226.
Step 6: Glycine => L-Serine. 5,10-Methylenetetrahydrofolate + Glycine + H2O <=> Tetrahydrofolate + L-Serine (R00945, EC 2.1.2.1). Catalysed by glycine hydroxymethyltransferase: DC74_5030, DC74_5476, DC74_5595.
Step 7: L-Serine + Glyoxylate <=> Hydroxypyruvate + Glycine (R00588, EC 2.6.1.45). Catalysed by alanine-glyoxylate transaminase / serine-glyoxylate transaminase / serine-pyruvate transaminase: DC74_226.
Step 8: Hydroxypyruvate => D-Glycerate. Reaction R01388 or R01392. No gene is listed for this step.
Step 9: D-Glycerate => 3-Phospho-D-glycerate. Reaction R01514. No gene is listed for this step.
Step 10: From the product of step 7: Glycine => Ammonia. Glycine + Tetrahydrofolate + NAD+ <=> 5,10-Methylenetetrahydrofolate + Ammonia + CO2 + NADH + H+ (R01221, EC 1.4.1.27). Catalysed by glycine cleavage system P protein (glycine dehydrogenase): DC74_1665; dihydrolipoyl dehydrogenase: DC74_896, DC74_2672; glycine cleavage system T protein (aminomethyltransferase): DC74_5597; glycine cleavage system H protein: DC74_5596.

## Further reactions
  Acetyl-CoA => Acetoacetyl-CoA. 2 Acetyl-CoA <=> CoA + Acetoacetyl-CoA (R00238, EC 2.3.1.9). Catalysed by acetyl-CoA C-acetyltransferase: DC74_6741, DC74_2809, DC74_1722, DC74_5533, DC74_7430, DC74_3526.
  (2S)-Ethylmalonyl-CoA <=> (2R)-Ethylmalonyl-CoA (R09979, EC 5.1.99.1). Catalysed by methylmalonyl-CoA/ethylmalonyl-CoA epimerase: DC74_5532.
  (2R)-Ethylmalonyl-CoA <=> (2S)-Methylsuccinyl-CoA (R09292, EC 5.4.99.63). Catalysed by ethylmalonyl-CoA mutase: DC74_6486.
  L-erythro-3-Methylmalyl-CoA => Propanoyl-CoA + Glyoxylate. Propanoyl-CoA + Glyoxylate <=> L-erythro-3-Methylmalyl-CoA (R00934, EC 4.1.3.24). Catalysed by malyl-CoA/(S)-citramalyl-CoA lyase: DC74_4078.
  Glyoxylate => 2-Hydroxy-3-oxopropanoate. 2 Glyoxylate <=> 2-Hydroxy-3-oxopropanoate + CO2 (R00013, EC 4.1.1.47). Catalysed by tartronate-semialdehyde synthase: DC74_6393, DC74_7310.
  Formate <=> CO2. Formate + NAD+ <=> H+ + CO2 + NADH (R00519, EC 1.17.1.9). Catalysed by formate dehydrogenase subunit gamma: DC74_7976.
  Formyl-CoA => Oxalyl-CoA + Formate. Formyl-CoA + Oxalate <=> Formate + Oxalyl-CoA (R07290, EC 2.8.3.16). Catalysed by formyl-CoA transferase: DC74_6548.
  2-Oxoglutarate + Glyoxylate => 2-Hydroxy-3-oxoadipate. 2-Hydroxy-3-oxoadipate + CO2 <=> 2-Oxoglutarate + Glyoxylate (R00474, EC 2.2.1.5). Catalysed by multifunctional 2-oxoglutarate metabolism enzyme: DC74_5432.
  Glycolate => Glyoxylate. Glycolate + Acceptor <=> Glyoxylate + Reduced acceptor (R00476, EC 1.1.99.14). Catalysed by glycolate dehydrogenase FAD-linked subunit: DC74_3368.
  L-Glutamate => L-Glutamine. ATP + L-Glutamate + Ammonia <=> ADP + Orthophosphate + L-Glutamine (R00253, EC 6.3.1.2). Catalysed by glutamine synthetase: DC74_2690, DC74_2695, DC74_2723, DC74_2082, DC74_6829.
  Hydroxypyruvate <=> 2-Hydroxy-3-oxopropanoate (R01394, EC 5.3.1.22). Catalysed by hydroxypyruvate isomerase: DC74_6395, DC74_7311.
  D-Glycerate <=> 2-Hydroxy-3-oxopropanoate. D-Glycerate + NAD+ <=> 2-Hydroxy-3-oxopropanoate + NADH + H+ (R01745, EC 1.1.1.60). Catalysed by 2-hydroxy-3-oxopropionate reductase: DC74_6394, DC74_7312.
  D-Glycerate <=> 2-Hydroxy-3-oxopropanoate. D-Glycerate + NADP+ <=> 2-Hydroxy-3-oxopropanoate + NADPH + H+ (R01747, EC 1.1.1.60). Catalysed by 2-hydroxy-3-oxopropionate reductase: DC74_6394, DC74_7312.
  D-Glycerate => 2-Phospho-D-glycerate. D-Glycerate + ATP <=> 2-Phospho-D-glycerate + ADP (R08572, EC 2.7.1.165). Catalysed by glycerate 2-kinase: DC74_6480.
  Acetate => Acetyl-CoA. ATP + Acetate + CoA <=> AMP + Diphosphate + Acetyl-CoA (R00235, EC 6.2.1.1). Catalysed by acetyl-CoA synthetase: DC74_4493, DC74_1191.
  4-Hydroxy-2-oxoglutarate <=> Pyruvate + Glyoxylate (R00470, EC 4.1.3.42). Catalysed by 2-dehydro-3-deoxyphosphogluconate aldolase / (4S)-4-hydroxy-2-oxoglutarate aldolase: DC74_2776, DC74_6423.
  N-Formylderivatives => Formate. 10-Formyltetrahydrofolate + H2O <=> Formate + Tetrahydrofolate (R00944, EC 3.5.1.10). Catalysed by formyltetrahydrofolate deformylase: DC74_4874.
  meso-Tartaric acid <=> 2-Hydroxy-3-oxosuccinate. meso-Tartaric acid + NAD+ <=> 2-Hydroxy-3-oxosuccinate + NADH + H+ (R02545, EC 1.1.1.93). Catalysed by tartrate dehydrogenase/decarboxylase / D-malate dehydrogenase: DC74_636.
  (R,R)-Tartaric acid <=> 2-Hydroxy-3-oxosuccinate. (R,R)-Tartaric acid + NAD+ <=> 2-Hydroxy-3-oxosuccinate + NADH + H+ (R06180, EC 1.1.1.93). Catalysed by tartrate dehydrogenase/decarboxylase / D-malate dehydrogenase: DC74_636.

## Modules complete in this genome
  Glyoxylate cycle (M00012)
  Propanoyl-CoA metabolism, propanoyl-CoA => succinyl-CoA (M00741)
  Glycine cleavage system (M00621)
